Fatty acid synthesis in Escherichia coli KTE5
Subsystem of AGORA2 Escherichia coli KTE5, a genome-scale metabolic model of Escherichia coli KTE5, version 2.01. It holds 133 reactions and 16 genes.

- 10-methyl-trans-undec-2-enoyl-ACP + proton + Nicotinamide adenine dinucleotide - reduced -> 10-methyl-undecanoyl-ACP + Nicotinamide adenine dinucleotide in the cytosol. 10-methyl-trans-undec-2-enoyl-ACPNAD+ oxidoreductase (A-specific) (EC 1.3.1.9), encoded by WCE_RS18100.
- 10-methyl-undecanoyl-ACP + proton + Malonyl-[acyl-carrier protein] -> 12-methyl-3-oxo-tridecanoyl-ACP + acyl carrier protein + Carbon dioxide in the cytosol. 10-methyl-undecanoyl-ACPmalonyl-[acyl-carrier-protein] C-acyltransferase (decarboxylating) (EC 2.3.1.41), encoded by WCE_RS20525 and WCE_RS20545.
- 12-methyl-3-oxo-tridecanoyl-ACP + proton + Nicotinamide adenine dinucleotide phosphate - reduced <-> 12-methyl-3-hydroxy-tridecanoyl-ACP + Nicotinamide adenine dinucleotide phosphate in the cytosol. 12-methyl-3-oxo-tridecanoyl-ACPNADP+ oxidoreductase (EC 1.1.1.100), encoded by WCE_RS02255 or WCE_RS20535.
- acyl carrier protein + Carbon dioxide + Water + Myristoyl-ACP (n-C14:0ACP) + 2 Nicotinamide adenine dinucleotide phosphate -> Dodecanoyl-ACP (n-C12:0ACP) + 3 proton + Malonyl-[acyl-carrier protein] + 2 Nicotinamide adenine dinucleotide phosphate - reduced in the cytosol. Fatty-acyl-ACP synthase (n-C14:0ACP), reversed, no gene assigned.
- Dodecanoyl-ACP (n-C12:0ACP) + proton + Malonyl-[acyl-carrier protein] -> 3-Oxotetradecanoyl-[acyl-carrier protein] + acyl carrier protein + Carbon dioxide in the cytosol. 3-oxoacyl-[acyl-carrier-protein] synthase (n-C14:0) (EC 2.3.1.41), encoded by (WCE_RS20525 and WCE_RS20545) or WCE_RS12990.
- 3-Oxotetradecanoyl-[acyl-carrier protein] + proton + Nicotinamide adenine dinucleotide phosphate - reduced <-> (R)-3-Hydroxytetradecanoyl-[acyl-carrier protein] + Nicotinamide adenine dinucleotide phosphate in the cytosol. 3-oxoacyl-[acyl-carrier-protein] reductase (n-C14:0) (EC 1.1.1.100), encoded by WCE_RS20535 or WCE_RS02255.
- (R)-3-Hydroxytetradecanoyl-[acyl-carrier protein] -> Water + trans-Tetradec-2-enoyl-[acyl-carrier protein] in the cytosol. 3-hydroxyacyl-[acyl-carrier-protein] dehydratase (n-C14:0) (EC 4.2.1.59), no gene assigned.
- proton + Nicotinamide adenine dinucleotide - reduced + trans-Tetradec-2-enoyl-[acyl-carrier protein] -> Myristoyl-ACP (n-C14:0ACP) + Nicotinamide adenine dinucleotide in the cytosol. enoyl-[acyl-carrier-protein] reductase (NADH) (n-C14:0) (EC 1.3.1.9), encoded by WCE_RS18100.
- proton + Malonyl-[acyl-carrier protein] + Myristoyl-ACP (n-C14:0ACP) -> 3-Oxohexadecanoyl-[acyl-carrier protein] + acyl carrier protein + Carbon dioxide in the cytosol. 3-oxoacyl-[acyl-carrier-protein] synthase (n-C16:0) (EC 2.3.1.41), encoded by (WCE_RS20525 and WCE_RS20545) or WCE_RS12990.
- 3-Oxohexadecanoyl-[acyl-carrier protein] + proton + Nicotinamide adenine dinucleotide phosphate - reduced <-> R-3-hydroxypalmitoyl-[acyl-carrier protein] + Nicotinamide adenine dinucleotide phosphate in the cytosol. 3-oxoacyl-[acyl-carrier-protein] reductase (n-C16:0) (EC 1.1.1.100), encoded by WCE_RS20535 or WCE_RS02255.
- R-3-hydroxypalmitoyl-[acyl-carrier protein] -> Water + trans-Hexadec-2-enoyl-[acyl-carrier protein] in the cytosol. 3-hydroxyacyl-[acyl-carrier-protein] dehydratase (n-C16:0) (EC 4.2.1.59), no gene assigned.
- proton + Nicotinamide adenine dinucleotide - reduced + trans-Hexadec-2-enoyl-[acyl-carrier protein] -> Nicotinamide adenine dinucleotide + Palmitoyl-ACP (n-C16:0ACP) in the cytosol. enoyl-[acyl-carrier-protein] reductase (NADH) (n-C16:0) (EC 1.3.1.9), encoded by WCE_RS18100.
- proton + Malonyl-[acyl-carrier protein] + Palmitoyl-ACP (n-C16:0ACP) -> 3-Oxooctadecanoyl-[acyl-carrier protein] + acyl carrier protein + Carbon dioxide in the cytosol. 3-oxoacyl-[acyl-carrier-protein] synthase (n-C18:0) (EC 2.3.1.41), encoded by WCE_RS20525 and WCE_RS20545.
- 3-Oxooctadecanoyl-[acyl-carrier protein] + proton + Nicotinamide adenine dinucleotide phosphate - reduced <-> (R)-3-Hydroxyoctadecanoyl-[acyl-carrier protein] + Nicotinamide adenine dinucleotide phosphate in the cytosol. 3-oxoacyl-[acyl-carrier-protein] reductase (n-C18:0) (EC 1.1.1.100), encoded by WCE_RS20535 or WCE_RS02255.
- (R)-3-Hydroxyoctadecanoyl-[acyl-carrier protein] -> Water + trans-octadec-2-enoyl-[acyl-carrier protein] in the cytosol. 3-hydroxyacyl-[acyl-carrier-protein] dehydratase (n-C18:0) (EC 4.2.1.59), no gene assigned.
- proton + Nicotinamide adenine dinucleotide - reduced + trans-octadec-2-enoyl-[acyl-carrier protein] -> Nicotinamide adenine dinucleotide + Octadecanoyl-ACP (n-C18:0ACP) in the cytosol. enoyl-[acyl-carrier-protein] reductase (NADH) (n-C18:0) (EC 1.3.1.9), encoded by WCE_RS18100.
- proton + Malonyl-[acyl-carrier protein] + Octanoyl-ACP (n-C8:0ACP) -> 3-Oxodecanoyl-[acyl-carrier protein] + acyl carrier protein + Carbon dioxide in the cytosol. 3-oxoacyl-[acyl-carrier-protein] synthase (n-C10:0) (EC 2.3.1.41), encoded by (WCE_RS20545 and WCE_RS20525) or WCE_RS12990.
- 3-Oxodecanoyl-[acyl-carrier protein] + proton + Nicotinamide adenine dinucleotide phosphate - reduced <-> (R)-3-Hydroxydecanoyl-[acyl-carrier protein] + Nicotinamide adenine dinucleotide phosphate in the cytosol. 3-oxoacyl-[acyl-carrier-protein] reductase (n-C10:0) (EC 1.1.1.100), encoded by WCE_RS02255 or WCE_RS20535.
- (R)-3-Hydroxydecanoyl-[acyl-carrier protein] -> Water + trans-Dec-2-enoyl-[acyl-carrier protein] in the cytosol. 3-hydroxyacyl-[acyl-carrier-protein] dehydratase (n-C10:0) (EC 4.2.1.59), no gene assigned.
- proton + Nicotinamide adenine dinucleotide - reduced + trans-Dec-2-enoyl-[acyl-carrier protein] -> Decanoyl-ACP (n-C10:0ACP) + Nicotinamide adenine dinucleotide in the cytosol. enoyl-[acyl-carrier-protein] reductase (NADH) (n-C10:0) (EC 1.3.1.9), encoded by WCE_RS18100.
- Decanoyl-ACP (n-C10:0ACP) + proton + Malonyl-[acyl-carrier protein] -> 3-Oxododecanoyl-[acyl-carrier protein] + acyl carrier protein + Carbon dioxide in the cytosol. 3-oxoacyl-[acyl-carrier-protein] synthase (n-C12:0) (EC 2.3.1.41), encoded by (WCE_RS20525 and WCE_RS20545) or WCE_RS12990.
- 3-Oxododecanoyl-[acyl-carrier protein] + proton + Nicotinamide adenine dinucleotide phosphate - reduced <-> (R)-3-Hydroxydodecanoyl-[acyl-carrier protein] + Nicotinamide adenine dinucleotide phosphate in the cytosol. 3-oxoacyl-[acyl-carrier-protein] reductase (n-C12:0) (EC 1.1.1.100), encoded by WCE_RS02255 or WCE_RS20535.
- (R)-3-Hydroxydodecanoyl-[acyl-carrier protein] -> Water + trans-Dodec-2-enoyl-[acyl-carrier protein] in the cytosol. 3-hydroxyacyl-[acyl-carrier-protein] dehydratase (n-C12:0) (EC 4.2.1.59), no gene assigned.
- proton + Nicotinamide adenine dinucleotide - reduced + trans-Dodec-2-enoyl-[acyl-carrier protein] -> Dodecanoyl-ACP (n-C12:0ACP) + Nicotinamide adenine dinucleotide in the cytosol. enoyl-[acyl-carrier-protein] reductase (NADH) (n-C12:0) (EC 1.3.1.9), encoded by WCE_RS18100.
- 10-methyl-dodecanoyl-ACP + proton + Malonyl-[acyl-carrier protein] -> 12-methyl-3-oxo-tetra-decanoyl-ACP + acyl carrier protein + Carbon dioxide in the cytosol. 10-methyl-dodecanoyl-ACPmalonyl-[acyl-carrier-protein] C-acyltransferase (decarboxylating) (EC 2.3.1.41), encoded by WCE_RS20545 and WCE_RS20525.
- 12-methyl-3-oxo-tetra-decanoyl-ACP + proton + Nicotinamide adenine dinucleotide phosphate - reduced <-> 12-methyl-3-hydroxy-tetra-decanoyl-ACP + Nicotinamide adenine dinucleotide phosphate in the cytosol. 12-methyl-3-oxo-tetra-decanoyl-ACPNADP+ oxidoreductase (EC 1.1.1.100), encoded by WCE_RS20535 or WCE_RS02255.
- 12-methyl-3-hydroxy-tetra-decanoyl-ACP -> 12-methyl-trans-tetra-dec-2-enoyl-ACP + Water in the cytosol. 12-methyl-3-hydroxy-tetra-decanoyl-ACP hydro-lyase (EC 4.2.1.59), no gene assigned.
- 12-methyl-trans-tetra-dec-2-enoyl-ACP + proton + Nicotinamide adenine dinucleotide - reduced -> 12-methyl-tetra-decanoyl-ACP + Nicotinamide adenine dinucleotide in the cytosol. 12-methyl-trans-tetra-dec-2-enoyl-ACPNAD+ oxidoreductase (A-specific) (EC 1.3.1.9), encoded by WCE_RS18100.
- 12-methyl-tetra-decanoyl-ACP + proton + Malonyl-[acyl-carrier protein] -> 14-methyl-3-oxo-hexa-decanoyl-ACP + acyl carrier protein + Carbon dioxide in the cytosol. 12-methyl-tetra-decanoyl-ACPmalonyl-[acyl-carrier-protein] C-acyltransferase (decarboxylating) (EC 2.3.1.41), encoded by WCE_RS20545 and WCE_RS20525.
- 14-methyl-3-oxo-hexa-decanoyl-ACP + proton + Nicotinamide adenine dinucleotide phosphate - reduced <-> 14-methyl-3-hydroxy-hexa-decanoyl-ACP + Nicotinamide adenine dinucleotide phosphate in the cytosol. 14-methyl-3-oxo-hexa-decanoyl-ACPNADP+ oxidoreductase (EC 1.1.1.100), encoded by WCE_RS20535 or WCE_RS02255.
- 14-methyl-3-hydroxy-hexa-decanoyl-ACP -> 14-methyl-trans-hexa-dec-2-enoyl-ACP + Water in the cytosol. 14-methyl-3-hydroxy-hexa-decanoyl-ACP hydro-lyase (EC 4.2.1.59), no gene assigned.
- 14-methyl-trans-hexa-dec-2-enoyl-ACP + proton + Nicotinamide adenine dinucleotide - reduced -> 14-methyl-hexa-decanoyl-ACP + Nicotinamide adenine dinucleotide in the cytosol. 14-methyl-trans-hexa-dec-2-enoyl-ACPNAD+ oxidoreductase (A-specific) (EC 1.3.1.9), encoded by WCE_RS18100.
- 11-methyl-dodecanoyl-ACP + proton + Malonyl-[acyl-carrier protein] -> 13-methyl-3-oxo-tetra-decanoyl-ACP + acyl carrier protein + Carbon dioxide in the cytosol. 11-methyl-dodecanoyl-ACPmalonyl-[acyl-carrier-protein] C-acyltransferase (decarboxylating) (EC 2.3.1.41), encoded by WCE_RS20525 and WCE_RS20545.
- 13-methyl-3-oxo-tetra-decanoyl-ACP + proton + Nicotinamide adenine dinucleotide phosphate - reduced <-> 13-methyl-3-hydroxy-tetra-decanoyl-ACP + Nicotinamide adenine dinucleotide phosphate in the cytosol. 13-methyl-3-oxo-tetra-decanoyl-ACPNADP+ oxidoreductase (EC 1.1.1.100), encoded by WCE_RS20535 or WCE_RS02255.
- 13-methyl-3-hydroxy-tetra-decanoyl-ACP -> 13-methyl-trans-tetra-dec-2-enoyl-ACP + Water in the cytosol. 13-methyl-3-hydroxy-tetra-decanoyl-ACP hydro-lyase (EC 4.2.1.59), no gene assigned.
- 13-methyl-trans-tetra-dec-2-enoyl-ACP + proton + Nicotinamide adenine dinucleotide - reduced -> 13-methyl-tetra-decanoyl-ACP + Nicotinamide adenine dinucleotide in the cytosol. 13-methyl-trans-tetra-dec-2-enoyl-ACPNAD+ oxidoreductase (A-specific) (EC 1.3.1.9), encoded by WCE_RS18100.
- 13-methyl-tetra-decanoyl-ACP + proton + Malonyl-[acyl-carrier protein] -> 15-methyl-3-oxo-hexa-decanoyl-ACP + acyl carrier protein + Carbon dioxide in the cytosol. 13-methyl-tetra-decanoyl-ACPmalonyl-[acyl-carrier-protein] C-acyltransferase (decarboxylating) (EC 2.3.1.41), encoded by WCE_RS20545 and WCE_RS20525.
- 15-methyl-3-oxo-hexa-decanoyl-ACP + proton + Nicotinamide adenine dinucleotide phosphate - reduced <-> 15-methyl-3-hydroxy-hexa-decanoyl-ACP + Nicotinamide adenine dinucleotide phosphate in the cytosol. 15-methyl-3-oxo-hexa-decanoyl-ACPNADP+ oxidoreductase (EC 1.1.1.100), encoded by WCE_RS20535 or WCE_RS02255.
- 15-methyl-3-hydroxy-hexa-decanoyl-ACP -> 15-methyl-trans-hexa-dec-2-enoyl-ACP + Water in the cytosol. 15-methyl-3-hydroxy-hexa-decanoyl-ACP hydro-lyase (EC 4.2.1.59), no gene assigned.
- 15-methyl-trans-hexa-dec-2-enoyl-ACP + proton + Nicotinamide adenine dinucleotide - reduced -> 15-methyl-hexa-decanoyl-ACP + Nicotinamide adenine dinucleotide in the cytosol. 15-methyl-trans-hexa-dec-2-enoyl-ACPNAD+ oxidoreductase (A-specific) (EC 1.3.1.9), encoded by WCE_RS18100.
- 12-methyl-tridecanoyl-ACP + proton + Malonyl-[acyl-carrier protein] -> 14-methyl-3-oxo-pentadecanoyl-ACP + acyl carrier protein + Carbon dioxide in the cytosol. 12-methyl-tridecanoyl-ACPmalonyl-[acyl-carrier-protein] C-acyltransferase (decarboxylating) (EC 2.3.1.41), encoded by WCE_RS20545 and WCE_RS20525.
- 14-methyl-3-oxo-pentadecanoyl-ACP + proton + Nicotinamide adenine dinucleotide phosphate - reduced <-> 14-methyl-3-hydroxy-pentadecanoyl-ACP + Nicotinamide adenine dinucleotide phosphate in the cytosol. 14-methyl-3-oxo-pentadecanoyl-ACPNADP+ oxidoreductase (EC 1.1.1.100), encoded by WCE_RS02255 or WCE_RS20535.
- 2-methylpropionyl-ACP,isobutyryl-ACP + proton + Malonyl-[acyl-carrier protein] -> 4-methyl-3-oxo-pentanoyl-ACP + acyl carrier protein + Carbon dioxide in the cytosol. 2-methylpropionyl-ACPmalonyl-[acyl-carrier-protein] C-acyltransferase (decarboxylating) (EC 2.3.1.41), encoded by WCE_RS20545 and WCE_RS20525.
- 4-methyl-3-oxo-pentanoyl-ACP + proton + Nicotinamide adenine dinucleotide phosphate - reduced <-> 4-methyl-3-hydroxy-pentanoyl-ACP + Nicotinamide adenine dinucleotide phosphate in the cytosol. 4-methyl-3-oxo-pentanoyl-ACPNADP+ oxidoreductase (EC 1.1.1.100), encoded by WCE_RS20535 or WCE_RS02255.
- 3-methylbutanoyl-ACP,isovaleryl-ACP + proton + Malonyl-[acyl-carrier protein] -> 5-methyl-3-oxo-hexanoyl-ACP + acyl carrier protein + Carbon dioxide in the cytosol. 3-methylbutanoyl-ACPmalonyl-[acyl-carrier-protein] C-acyltransferase (decarboxylating) (EC 2.3.1.41), encoded by WCE_RS20545 and WCE_RS20525.
- 5-methyl-3-oxo-hexanoyl-ACP + proton + Nicotinamide adenine dinucleotide phosphate - reduced <-> 5-methyl-3-hydroxy-hexanoyl-ACP + Nicotinamide adenine dinucleotide phosphate in the cytosol. 5-methyl-3-oxo-hexanoyl-ACPNADP+ oxidoreductase (EC 1.1.1.100), encoded by WCE_RS20535 or WCE_RS02255.
- 5-methyl-3-hydroxy-hexanoyl-ACP -> 5-methyl-trans-hex-2-enoyl-ACP + Water in the cytosol. 5-methyl-3-hydroxy-hexanoyl-ACP hydro-lyase (EC 4.2.1.59), no gene assigned.
- 5-methyl-trans-hex-2-enoyl-ACP + proton + Nicotinamide adenine dinucleotide - reduced -> 5-methyl-hexanoyl-ACP + Nicotinamide adenine dinucleotide in the cytosol. 5-methyl-trans-hex-2-enoyl-ACPNAD+ oxidoreductase (A-specific) (EC 1.3.1.9), encoded by WCE_RS18100.
- 5-methyl-hexanoyl-ACP + proton + Malonyl-[acyl-carrier protein] -> 7-methyl-3-oxo-octanoyl-ACP + acyl carrier protein + Carbon dioxide in the cytosol. 5-methyl-hexanoyl-ACPmalonyl-[acyl-carrier-protein] C-acyltransferase (decarboxylating) (EC 2.3.1.41), encoded by WCE_RS20525 and WCE_RS20545.
- 7-methyl-3-oxo-octanoyl-ACP + proton + Nicotinamide adenine dinucleotide phosphate - reduced <-> 7-methyl-3-hydroxy-octanoyl-ACP + Nicotinamide adenine dinucleotide phosphate in the cytosol. 7-methyl-3-oxo-octanoyl-ACPNADP+ oxidoreductase (EC 1.1.1.100), encoded by WCE_RS20535 or WCE_RS02255.
- 7-methyl-3-hydroxy-octanoyl-ACP -> 7-methyl-trans-oct-2-enoyl-ACP + Water in the cytosol. 7-methyl-3-hydroxy-octanoyl-ACP hydro-lyase (EC 4.2.1.59), no gene assigned.
- 7-methyl-trans-oct-2-enoyl-ACP + proton + Nicotinamide adenine dinucleotide - reduced -> 7-methyl-octanoyl-ACP + Nicotinamide adenine dinucleotide in the cytosol. 7-methyl-trans-oct-2-enoyl-ACPNAD+ oxidoreductase (A-specific) (EC 1.3.1.9), encoded by WCE_RS18100.
- 7-methyl-octanoyl-ACP + proton + Malonyl-[acyl-carrier protein] -> 9-methyl-3-oxo-decanoyl-ACP + acyl carrier protein + Carbon dioxide in the cytosol. 7-methyl-octanoyl-ACPmalonyl-[acyl-carrier-protein] C-acyltransferase (decarboxylating) (EC 2.3.1.41), encoded by WCE_RS20525 and WCE_RS20545.
- 9-methyl-3-oxo-decanoyl-ACP + proton + Nicotinamide adenine dinucleotide phosphate - reduced <-> 9-methyl-3-hydroxy-decanoyl-ACP + Nicotinamide adenine dinucleotide phosphate in the cytosol. 9-methyl-3-oxo-decanoyl-ACPNADP+ oxidoreductase (EC 1.1.1.100), encoded by WCE_RS20535 or WCE_RS02255.
- 9-methyl-3-hydroxy-decanoyl-ACP -> 9-methyl-trans-dec-2-enoyl-ACP + Water in the cytosol. 9-methyl-3-hydroxy-decanoyl-ACP hydro-lyase (EC 4.2.1.59), no gene assigned.
- 9-methyl-trans-dec-2-enoyl-ACP + proton + Nicotinamide adenine dinucleotide - reduced -> 9-methyl-decanoyl-ACP + Nicotinamide adenine dinucleotide in the cytosol. 9-methyl-trans-dec-2-enoyl-ACPNAD+ oxidoreductase (A-specific) (EC 1.3.1.9), encoded by WCE_RS18100.
- 9-methyl-decanoyl-ACP + proton + Malonyl-[acyl-carrier protein] -> 11-methyl-3-oxo-dodecanoyl-ACP + acyl carrier protein + Carbon dioxide in the cytosol. 9-methyl-decanoyl-ACPmalonyl-[acyl-carrier-protein] C-acyltransferase (decarboxylating) (EC 2.3.1.41), encoded by WCE_RS20545 and WCE_RS20525.
- 11-methyl-3-oxo-dodecanoyl-ACP + proton + Nicotinamide adenine dinucleotide phosphate - reduced <-> 11-methyl-3-hydroxy-dodecanoyl-ACP + Nicotinamide adenine dinucleotide phosphate in the cytosol. 11-methyl-3-oxo-dodecanoyl-ACPNADP+ oxidoreductase (EC 1.1.1.100), encoded by WCE_RS02255 or WCE_RS20535.
- 11-methyl-3-hydroxy-dodecanoyl-ACP -> 11-methyl-trans-dodec-2-enoyl-ACP + Water in the cytosol. 11-methyl-3-hydroxy-dodecanoyl-ACP hydro-lyase (EC 4.2.1.59), no gene assigned.
- 11-methyl-trans-dodec-2-enoyl-ACP + proton + Nicotinamide adenine dinucleotide - reduced -> 11-methyl-dodecanoyl-ACP + Nicotinamide adenine dinucleotide in the cytosol. 11-methyl-trans-dodec-2-enoyl-ACPNAD+ oxidoreductase (A-specific) (EC 1.3.1.9), encoded by WCE_RS18100.
- 2-methylbutanoyl-ACP,2-methylbutyryl-ACP + proton + Malonyl-[acyl-carrier protein] -> 4-methyl-3-oxo-hexanoyl-ACP + acyl carrier protein + Carbon dioxide in the cytosol. 4-methyl-3-oxo-hexanoyl-ACPmalonyl-[acyl-carrier-protein] C-acyltransferase (decarboxylating) (EC 2.3.1.41), encoded by WCE_RS20545 and WCE_RS20525.
- 4-methyl-3-oxo-hexanoyl-ACP + proton + Nicotinamide adenine dinucleotide phosphate - reduced <-> 4-methyl-3-hydroxy-hexanoyl-ACP + Nicotinamide adenine dinucleotide phosphate in the cytosol. 4-methyl-3-oxo-hexanoyl-ACPNADP+ oxidoreductase (EC 1.1.1.100), encoded by WCE_RS20535 or WCE_RS02255.
- 4-methyl-3-hydroxy-hexanoyl-ACP -> 4-methyl-trans-hex-2-enoyl-ACP + Water in the cytosol. 4-methyl-3-hydroxy-hexanoyl-ACP hydro-lyase (EC 4.2.1.59), no gene assigned.
- 4-methyl-trans-hex-2-enoyl-ACP + proton + Nicotinamide adenine dinucleotide - reduced -> 4-methyl-hexanoyl-ACP + Nicotinamide adenine dinucleotide in the cytosol. 4-methyl-trans-hex-2-enoyl-ACPNAD+ oxidoreductase (A-specific) (EC 1.3.1.9), encoded by WCE_RS18100.
- 4-methyl-hexanoyl-ACP + proton + Malonyl-[acyl-carrier protein] -> 6-methyl-3-oxo-octanoyl-ACP + acyl carrier protein + Carbon dioxide in the cytosol. 4-methyl-hexanoyl-ACPmalonyl-[acyl-carrier-protein] C-acyltransferase (decarboxylating) (EC 2.3.1.41), encoded by WCE_RS20545 and WCE_RS20525.
- 6-methyl-3-oxo-octanoyl-ACP + proton + Nicotinamide adenine dinucleotide phosphate - reduced <-> 6-methyl-3-hydroxy-octanoyl-ACP + Nicotinamide adenine dinucleotide phosphate in the cytosol. 6-methyl-3-oxo-octanoyl-ACPNADP+ oxidoreductase (EC 1.1.1.100), encoded by WCE_RS20535 or WCE_RS02255.
- 6-methyl-3-hydroxy-octanoyl-ACP -> 6-methyl-trans-oct-2-enoyl-ACP + Water in the cytosol. 6-methyl-3-hydroxy-octanoyl-ACP hydro-lyase (EC 4.2.1.59), no gene assigned.
- 6-methyl-trans-oct-2-enoyl-ACP + proton + Nicotinamide adenine dinucleotide - reduced -> 6-methyl-octanoyl-ACP + Nicotinamide adenine dinucleotide in the cytosol. 6-methyl-trans-oct-2-enoyl-ACPNAD+ oxidoreductase (A-specific) (EC 1.3.1.9), encoded by WCE_RS18100.
- 6-methyl-octanoyl-ACP + proton + Malonyl-[acyl-carrier protein] -> 8-methyl-3-oxo-decanoyl-ACP + acyl carrier protein + Carbon dioxide in the cytosol. 6-methyl-octanoyl-ACPmalonyl-[acyl-carrier-protein] C-acyltransferase (decarboxylating) (EC 2.3.1.41), encoded by WCE_RS20525 and WCE_RS20545.
- 8-methyl-3-oxo-decanoyl-ACP + proton + Nicotinamide adenine dinucleotide phosphate - reduced <-> 8-methyl-3-hydroxy-decanoyl-ACP + Nicotinamide adenine dinucleotide phosphate in the cytosol. 8-methyl-3-oxo-decanoyl-ACPNADP+ oxidoreductase (EC 1.1.1.100), encoded by WCE_RS20535 or WCE_RS02255.
- 8-methyl-3-hydroxy-decanoyl-ACP -> 8-methyl-trans-dec-2-enoyl-ACP + Water in the cytosol. 8-methyl-3-hydroxy-decanoyl-ACP hydro-lyase (EC 4.2.1.59), no gene assigned.
- 8-methyl-trans-dec-2-enoyl-ACP + proton + Nicotinamide adenine dinucleotide - reduced -> 8-methyl-decanoyl-ACP + Nicotinamide adenine dinucleotide in the cytosol. 8-methyl-trans-dec-2-enoyl-ACPNAD+ oxidoreductase (A-specific) (EC 1.3.1.9), encoded by WCE_RS18100.
- 8-methyl-decanoyl-ACP + proton + Malonyl-[acyl-carrier protein] -> 10-methyl-3-oxo-dodecanoyl-ACP + acyl carrier protein + Carbon dioxide in the cytosol. 8-methyl-decanoyl-ACPmalonyl-[acyl-carrier-protein] C-acyltransferase (decarboxylating) (EC 2.3.1.41), encoded by WCE_RS20545 and WCE_RS20525.
- 10-methyl-3-oxo-dodecanoyl-ACP + proton + Nicotinamide adenine dinucleotide phosphate - reduced <-> 10-methyl-3-hydroxy-dodecanoyl-ACP + Nicotinamide adenine dinucleotide phosphate in the cytosol. 10-methyl-3-oxo-dodecanoyl-ACPNADP+ oxidoreductase (EC 1.1.1.100), encoded by WCE_RS02255 or WCE_RS20535.
- 10-methyl-3-hydroxy-dodecanoyl-ACP -> 10-methyl-trans-dodec-2-enoyl-ACP + Water in the cytosol. 10-methyl-3-hydroxy-dodecanoyl-ACP hydro-lyase (EC 4.2.1.59), no gene assigned.
- 10-methyl-trans-dodec-2-enoyl-ACP + proton + Nicotinamide adenine dinucleotide - reduced -> 10-methyl-dodecanoyl-ACP + Nicotinamide adenine dinucleotide in the cytosol. 10-methyl-trans-dodec-2-enoyl-ACPNAD+ oxidoreductase (A-specific) (EC 1.3.1.9), encoded by WCE_RS18100.
- 4-methyl-pentanoyl-ACP + proton + Malonyl-[acyl-carrier protein] -> 6-methyl-3-oxo-heptanoyl-ACP + acyl carrier protein + Carbon dioxide in the cytosol. 4-methyl-pentanoyl-ACPmalonyl-[acyl-carrier-protein] C-acyltransferase (decarboxylating) (EC 2.3.1.41), encoded by WCE_RS20545 and WCE_RS20525.
- 6-methyl-3-oxo-heptanoyl-ACP + proton + Nicotinamide adenine dinucleotide phosphate - reduced <-> 6-methyl-3-hydroxy-heptanoyl-ACP + Nicotinamide adenine dinucleotide phosphate in the cytosol. 6-methyl-3-oxo-heptanoyl-ACPNADP+ oxidoreductase (EC 1.1.1.100), encoded by WCE_RS20535 or WCE_RS02255.
- Butyryl-ACP (n-C4:0ACP) + proton + Malonyl-[acyl-carrier protein] -> 3-Oxohexanoyl-[acyl-carrier protein] + acyl carrier protein + Carbon dioxide in the cytosol. 3-oxoacyl-[acyl-carrier-protein] synthase (n-C6:0) (EC 2.3.1.41), encoded by (WCE_RS20525 and WCE_RS20545) or WCE_RS12990.
- 3-Oxohexanoyl-[acyl-carrier protein] + proton + Nicotinamide adenine dinucleotide phosphate - reduced <-> (R)-3-Hydroxyhexanoyl-[acyl-carrier protein] + Nicotinamide adenine dinucleotide phosphate in the cytosol. 3-oxoacyl-[acyl-carrier-protein] reductase (n-C6:0) (EC 1.1.1.100), encoded by WCE_RS02255 or WCE_RS20535.
- (R)-3-Hydroxyhexanoyl-[acyl-carrier protein] -> Water + trans-Hex-2-enoyl-[acyl-carrier protein] in the cytosol. 3-hydroxyacyl-[acyl-carrier-protein] dehydratase (n-C6:0) (EC 4.2.1.59), no gene assigned.
- proton + Nicotinamide adenine dinucleotide - reduced + trans-Hex-2-enoyl-[acyl-carrier protein] -> Hexanoyl-ACP (n-C6:0ACP) + Nicotinamide adenine dinucleotide in the cytosol. enoyl-[acyl-carrier-protein] reductase (NADH) (n-C6:0) (EC 1.3.1.9), encoded by WCE_RS18100.
- proton + Hexanoyl-ACP (n-C6:0ACP) + Malonyl-[acyl-carrier protein] -> 3-Oxooctanoyl-[acyl-carrier protein] + acyl carrier protein + Carbon dioxide in the cytosol. 3-oxoacyl-[acyl-carrier-protein] synthase (n-C8:0) (EC 2.3.1.41), encoded by (WCE_RS20525 and WCE_RS20545) or WCE_RS12990.
- 3-Oxooctanoyl-[acyl-carrier protein] + proton + Nicotinamide adenine dinucleotide phosphate - reduced <-> (R)-3-Hydroxyoctanoyl-[acyl-carrier protein] + Nicotinamide adenine dinucleotide phosphate in the cytosol. 3-oxoacyl-[acyl-carrier-protein] reductase (n-C8:0) (EC 1.1.1.100), encoded by WCE_RS02255 or WCE_RS20535.
- (R)-3-Hydroxyoctanoyl-[acyl-carrier protein] -> Water + trans-Oct-2-enoyl-[acyl-carrier protein] in the cytosol. 3-hydroxyacyl-[acyl-carrier-protein] dehydratase (n-C8:0) (EC 4.2.1.59), no gene assigned.
- proton + Nicotinamide adenine dinucleotide - reduced + trans-Oct-2-enoyl-[acyl-carrier protein] -> Nicotinamide adenine dinucleotide + Octanoyl-ACP (n-C8:0ACP) in the cytosol. enoyl-[acyl-carrier-protein] reductase (NADH) (n-C8:0) (EC 1.3.1.9), encoded by WCE_RS18100.
- 6-methyl-heptanoyl-ACP + proton + Malonyl-[acyl-carrier protein] -> 8-methyl-3-oxo-nonanoyl-ACP + acyl carrier protein + Carbon dioxide in the cytosol. 6-methyl-heptanoyl-ACPmalonyl-[acyl-carrier-protein] C-acyltransferase (decarboxylating) (EC 2.3.1.41), encoded by WCE_RS20545 and WCE_RS20525.
- 8-methyl-3-oxo-nonanoyl-ACP + proton + Nicotinamide adenine dinucleotide phosphate - reduced <-> 8-methyl-3-hydroxy-nonanoyl-ACP + Nicotinamide adenine dinucleotide phosphate in the cytosol. 8-methyl-3-oxo-nonanoyl-ACPNADP+ oxidoreductase (EC 1.1.1.100), encoded by WCE_RS20535 or WCE_RS02255.
- 8-methyl-nonanoyl-ACP + proton + Malonyl-[acyl-carrier protein] -> 10-methyl-3-oxo-undecanoyl-ACP + acyl carrier protein + Carbon dioxide in the cytosol. 8-methyl-nonanoyl-ACPmalonyl-[acyl-carrier-protein] C-acyltransferase (decarboxylating) (EC 2.3.1.41), encoded by WCE_RS20545 and WCE_RS20525.
- 10-methyl-3-oxo-undecanoyl-ACP + proton + Nicotinamide adenine dinucleotide phosphate - reduced <-> 10-methyl-3-hydroxy-undecanoyl-ACP + Nicotinamide adenine dinucleotide phosphate in the cytosol. 10-methyl-3-oxo-undecanoyl-ACPNADP+ oxidoreductase (EC 1.1.1.100), encoded by WCE_RS20535 or WCE_RS02255.
- Acetyl-ACP + proton + Malonyl-[acyl-carrier protein] -> acyl carrier protein + Acetoacetyl-ACP + Carbon dioxide in the cytosol. beta-ketoacyl-ACP synthase (EC 2.3.1.41), encoded by (WCE_RS20545 and WCE_RS20525) or WCE_RS12990.
- Acetoacetyl-ACP + proton + Nicotinamide adenine dinucleotide phosphate - reduced <-> (3R)-3-Hydroxyacyl-[acyl-carrier protein] + Nicotinamide adenine dinucleotide phosphate in the cytosol. 3-oxoacyl-[acyl-carrier-protein] reductase (n-C4:0) (EC 1.1.1.100), encoded by WCE_RS02255 or WCE_RS20535.
- (3R)-3-Hydroxyacyl-[acyl-carrier protein] -> But-2-enoyl-[acyl-carrier protein] + Water in the cytosol. 3-hydroxyacyl-[acyl-carrier-protein] dehydratase (n-C4:0) (EC 4.2.1.59), no gene assigned.
- But-2-enoyl-[acyl-carrier protein] + proton + Nicotinamide adenine dinucleotide - reduced -> Butyryl-ACP (n-C4:0ACP) + Nicotinamide adenine dinucleotide in the cytosol. enoyl-[acyl-carrier-protein] reductase (NADH) (n-C4:0) (EC 1.3.1.9), encoded by WCE_RS18100.
- 12-methyl-trans-tridec-2-enoyl-ACP + proton + Nicotinamide adenine dinucleotide - reduced -> 12-methyl-tridecanoyl-ACP + Nicotinamide adenine dinucleotide in the cytosol. 12-methyl-trans-tridec-2-enoyl-ACPNAD+ oxidoreductase (A-specific) (EC 1.3.1.9), encoded by WCE_RS18100.
- 14-methyl-trans-pentadec-2-enoyl-ACP + proton + Nicotinamide adenine dinucleotide - reduced -> 14-methyl-pentadecanoyl-ACP + Nicotinamide adenine dinucleotide in the cytosol. 14-methyl-trans-pentadec-2-enoyl-ACPNAD+ oxidoreductase (A-specific) (EC 1.3.1.9), encoded by WCE_RS18100.
- 4-methyl-trans-pent-2-enoyl-ACP + proton + Nicotinamide adenine dinucleotide - reduced -> 4-methyl-pentanoyl-ACP + Nicotinamide adenine dinucleotide in the cytosol. 4-methyl-trans-pent-2-enoyl-ACPNAD+ oxidoreductase (A-specific) (EC 1.3.1.9), encoded by WCE_RS18100.
- 6-methyl-trans-hept-2-enoyl-ACP + proton + Nicotinamide adenine dinucleotide - reduced -> 6-methyl-heptanoyl-ACP + Nicotinamide adenine dinucleotide in the cytosol. 6-methyl-trans-hept-2-enoyl-ACPNAD+ oxidoreductase (A-specific) (EC 1.3.1.9), encoded by WCE_RS18100.
- 8-methyl-trans-non-2-enoyl-ACP + proton + Nicotinamide adenine dinucleotide - reduced -> 8-methyl-nonanoyl-ACP + Nicotinamide adenine dinucleotide in the cytosol. 8-methyl-trans-non-2-enoyl-ACPNAD+ oxidoreductase (A-specific) (EC 1.3.1.9), encoded by WCE_RS18100.
- 2-Methylprop-2-enoyl-CoA + Water -> (S)-3-Hydroxyisobutyryl-CoA in the cytosol. 3-hydroxyacyl-CoA dehydratase (3-hydroxyisobutyryl-CoA) (EC 4.2.1.17), encoded by WP_001059070.1 or WCE_RS12910 or WCE_RS04540.
- (R)-3-hydroxybutanoyl-CoA(4-) <-> crotonoyl-CoA(4-) + Water in the cytosol. 3-hydroxyacyl-CoA ((R)-3-hydroxybutanoyl-CoA) (EC 4.2.1.55), encoded by WCE_RS03485 or WCE_RS02265.
- (S)-3-hydroxybutanoyl-CoA(4-) <-> crotonoyl-CoA(4-) + Water in the cytosol. 3-hydroxyacyl-CoA dehydratase (3-hydroxybutanoyl-CoA) (EC 4.2.1.17), encoded by WP_001059070.1 or WCE_RS12910 or WCE_RS04540.
- 2-methylcrotonoyl-CoA(4-) + Water <-> (2S,3S)-3-hydroxy-2-methylbutanoyl-CoA(4-) in the cytosol. 2-Methylprop-2-enoyl-CoA (2-Methylbut-2-enoyl-CoA) (EC 4.2.1.17), encoded by WP_001059070.1 or WCE_RS04540 or WCE_RS12910.
- (2S,3S)-3-hydroxy-2-methylbutanoyl-CoA(4-) + Nicotinamide adenine dinucleotide <-> 2-methylacetoacetyl-CoA(4-) + proton + Nicotinamide adenine dinucleotide - reduced in the cytosol. 3-hydroxyacyl-CoA dehydrogenase (2-Methylacetoacetyl-CoA) (EC 1.1.1.35), encoded by ((WCE_RS12910 or WCE_RS04540) and unknown gene) or (WCE_RS12910 or WCE_RS04540).
- ATP + Coenzyme A + tetradecanoate (n-C14:0) -> AMP + Diphosphate + Tetradecanoyl-CoA (n-C14:0CoA) in the cytosol. Fatty-Acid- Coenzyme A Ligase (Tetradecanoate) (EC 6.2.1.3), encoded by WP_001295492.1 or WCE_RS16110.
- ATP + Coenzyme A + Hexadecanoate (n-C16:0) -> AMP + Palmitoyl-CoA (n-C16:0CoA) + Diphosphate in the cytosol. C160 Fatty Acid Activation (EC 6.2.1.3), encoded by WP_001295492.1 or WCE_RS16110.
- ATP + Coenzyme A + Hexadecenoate (n-C16:1) <-> AMP + Hexadecenoyl-CoA (n-C16:1CoA) + Diphosphate in the cytosol. Fatty-Acid- Coenzyme A Ligase (Hexadecenoate), encoded by WP_001295492.1 or WCE_RS16110.
- ATP + Coenzyme A + octadecanoate (n-C18:0) -> AMP + Diphosphate + Stearoyl-CoA (n-C18:0CoA) in the cytosol. C180 Fatty Acid Activation (EC 6.2.1.3), encoded by WP_001295492.1 or WCE_RS16110.
- ATP + Coenzyme A + octadecenoate (n-C18:1) -> AMP + Octadecenoyl-CoA (n-C18:1CoA) + Diphosphate in the cytosol. C181 Fatty Acid Activation (EC 6.2.1.3), encoded by WCE_RS16110 or WP_001295492.1.
- ATP + Coenzyme A + Fatty acid (Anteiso-C15:0) <-> fa4coa,Anteiso-C15:0 CoA Anteisopentadecanoyl-CoA + AMP + Diphosphate in the cytosol. fatty-acid--CoA ligase (ANTEISO15) (EC 6.2.1.3), encoded by WCE_RS16110 or WP_001295492.1.
- ATP + Coenzyme A + Fatty acid (Anteiso-C17:0) <-> fa12coa,Anteiso-C17:0 CoA Anteisoheptadecanoyl-CoA + AMP + Diphosphate in the cytosol. fatty-acid--CoA ligase (ANTEISO17) (EC 6.2.1.3), encoded by WCE_RS16110 or WP_001295492.1.
- ATP + Coenzyme A + Fatty acid (Iso-C14:0) <-> AMP + fa1coa,Iso-C14:0 CoA Isotetradecanoyl-CoA + Diphosphate in the cytosol. fatty-acid--CoA ligase (ISO14) (EC 6.2.1.3), encoded by WP_001295492.1 or WCE_RS16110.
- ATP + Coenzyme A + Fatty acid (Iso-C15:0) <-> AMP + fa3coa,Iso-C15:0 CoA Isopentadecanoyl-CoA + Diphosphate in the cytosol. fatty-acid--CoA ligase (ISO15) (EC 6.2.1.3), encoded by WCE_RS16110 or WP_001295492.1.
- ATP + Coenzyme A + Fatty acid (iso-C16:0) <-> AMP + fa6coa,Iso-C16:0 CoA Isohexadecanoyl-CoA + Diphosphate in the cytosol. fatty-acid--CoA ligase (ISO16) (EC 6.2.1.3), encoded by WCE_RS16110 or WP_001295492.1.
- ATP + Coenzyme A + Fatty acid (Iso-C17:0) <-> AMP + fa11coa, Iso-C17:0 CoA Isoheptadecanoyl-CoA + Diphosphate in the cytosol. fatty-acid--CoA ligase (ISO17) (EC 6.2.1.3), encoded by WP_001295492.1 or WCE_RS16110.
- Acetoacetyl-CoA + proton + Nicotinamide adenine dinucleotide - reduced <-> (S)-3-hydroxybutanoyl-CoA(4-) + Nicotinamide adenine dinucleotide in the cytosol. 3-hydroxyacyl-CoA dehydrogenase (acetoacetyl-CoA) (EC 1.1.1.35), encoded by ((WCE_RS04540 or WCE_RS12910) and unknown gene) or (WCE_RS04540 or WCE_RS12910).
- 3-Oxohexanoyl-CoA + proton + Nicotinamide adenine dinucleotide - reduced <-> (S)-3-Hydroxyhexanoyl-CoA + Nicotinamide adenine dinucleotide in the cytosol. 3-hydroxyacyl-CoA dehydrogenase (3-oxohexanoyl-CoA) (EC 1.1.1.35), encoded by ((WCE_RS04540 or WCE_RS12910) and unknown gene) or (WCE_RS04540 or WCE_RS12910).
- 3-Oxooctanoyl-CoA + proton + Nicotinamide adenine dinucleotide - reduced <-> (S)-3-Hydroxyoctanoyl-CoA + Nicotinamide adenine dinucleotide in the cytosol. 3-hydroxyacyl-CoA dehydrogenase (3-oxooctanoyl-CoA) (EC 1.1.1.35), encoded by ((WCE_RS12910 or WCE_RS04540) and unknown gene) or (WCE_RS04540 or WCE_RS12910).
- (S)-3-Hydroxyoctanoyl-CoA <-> Water + trans-Oct-2-enoyl-CoA in the cytosol. 3-hydroxyacyl-CoA dehydratase (3-hydroxyoctanoyl-CoA) (EC 4.2.1.17), encoded by WCE_RS12910 or WCE_RS04540 or WP_001059070.1.
- 3-Oxodecanoyl-CoA + proton + Nicotinamide adenine dinucleotide - reduced <-> (S)-3-Hydroxydecanoyl-CoA + Nicotinamide adenine dinucleotide in the cytosol. 3-hydroxyacyl-CoA dehydrogenase (3-oxodecanoyl-CoA) (EC 1.1.1.35), encoded by ((WCE_RS04540 or WCE_RS12910) and unknown gene) or (WCE_RS12910 or WCE_RS04540).
- (S)-3-Hydroxydecanoyl-CoA <-> trans-Dec-2-enoyl-CoA + Water in the cytosol. 3-hydroxyacyl-CoA dehydratase (3-hydroxydecanoyl-CoA) (EC 4.2.1.17), encoded by WCE_RS12910 or WCE_RS04540 or WP_001059070.1.
- 3-Oxododecanoyl-CoA + proton + Nicotinamide adenine dinucleotide - reduced <-> (S)-3-Hydroxydodecanoyl-CoA + Nicotinamide adenine dinucleotide in the cytosol. 3-hydroxyacyl-CoA dehydrogenase (3-oxododecanoyl-CoA) (EC 1.1.1.35), encoded by (unknown gene and (WCE_RS12910 or WCE_RS04540)) or (WCE_RS12910 or WCE_RS04540).
- (S)-3-Hydroxydodecanoyl-CoA <-> trans-Dodec-2-enoyl-CoA + Water in the cytosol. 3-hydroxyacyl-CoA dehydratase (3-hydroxydodecanoyl-CoA) (EC 4.2.1.17), encoded by WCE_RS12910 or WCE_RS04540 or WP_001059070.1.
- 3-Oxotetradecanoyl-CoA + proton + Nicotinamide adenine dinucleotide - reduced <-> (S)-3-Hydroxytetradecanoyl-CoA + Nicotinamide adenine dinucleotide in the cytosol. 3-hydroxyacyl-CoA dehydrogenase (3-oxotetradecanoyl-CoA) (EC 1.1.1.35), encoded by (unknown gene and (WCE_RS12910 or WCE_RS04540)) or (WCE_RS04540 or WCE_RS12910).
- (S)-3-Hydroxytetradecanoyl-CoA <-> Water + trans-Tetradec-2-enoyl-CoA in the cytosol. 3-hydroxyacyl-CoA dehydratase (3-hydroxytetradecanoyl-CoA) (EC 4.2.1.17), encoded by WP_001059070.1 or WCE_RS04540 or WCE_RS12910.
- 3-oxopalmitoyl-CoA(4-) + proton + Nicotinamide adenine dinucleotide - reduced <-> (S)-3-Hydroxyhexadecanoyl-CoA + Nicotinamide adenine dinucleotide in the cytosol. 3-hydroxyacyl-CoA dehydrogenase (3-oxohexadecanoyl-CoA) (EC 1.1.1.35), encoded by (unknown gene and (WCE_RS04540 or WCE_RS12910)) or (WCE_RS04540 or WCE_RS12910).
- (S)-3-Hydroxyhexadecanoyl-CoA <-> Water + trans-Hexadec-2-enoyl-CoA in the cytosol. 3-hydroxyacyl-CoA dehydratase (3-hydroxyhexadecanoyl-CoA) (EC 4.2.1.17), encoded by WP_001059070.1 or WCE_RS12910 or WCE_RS04540.
- (3S)-3-Hydroxyadipyl-CoA + Nicotinamide adenine dinucleotide -> proton + Nicotinamide adenine dinucleotide - reduced + 3-Oxoadipyl-CoA in the cytosol. 3-hydroxyadipyl-CoA dehydrogenase (NADH) (EC 1.1.1.35), encoded by (unknown gene and (WCE_RS04540 or WCE_RS12910)) or (WCE_RS12910 or WCE_RS04540).
- docosanoylcoa + Water <-> Coenzyme A + Behenic acid + proton in the cytosol. Palmitoyl Coenzyme A Hydrolase, encoded by WP_000425455.1 or WCE_RS13810 or WCE_RS24025.
- Water + tetracosanoyl-CoA (n-C24:0CoA) <-> Coenzyme A + proton + lignocerate in the cytosol. Palmitoyl Coenzyme A Hydrolase (EC 3.1.2.2), encoded by WCE_RS13810 or WP_000425455.1 or WCE_RS24025.
- Water + nervonyl coenzyme A <-> Coenzyme A + proton + nervonate in the cytosol. RE3237, encoded by WCE_RS13810 or WP_000425455.1 or WCE_RS24025.
- 11-cis-eicosenoyl-CoA + Water <-> Eicosenoic acid + Coenzyme A + proton in the cytosol. RE3238, encoded by WCE_RS13810 or WP_000425455.1 or WCE_RS24025.
- cis-13-docosenoyl-CoA + Water <-> Coenzyme A + docosenoic acid (C22:1) + proton in the cytosol. RE3239, encoded by WCE_RS13810 or WP_000425455.1 or WCE_RS24025.